GCF_022132425.1 (pascalaldo/bigg_models_data): Exchange and demand reactions
Organism: an organism or community that the file does not name
3 reactions.

Boundary reactions, extracellular space, both ways: 5-Dehydro-D-gluconate; Propanoyl phosphate.

Boundary reactions, cytosol, leaves the system: Siroheme.